blankName (SysBioChalmers/Yarrowia_Multifactor): Riboflavin metabolism
Organism: Yarrowia lipolytica CLIB122
11 reactions and 9 genes.

1. acid phosphatase (secreted) (116)
   FMN [extracellular] + H2O [extracellular] + 1.26682 prot_Q6CCS5 [cytoplasm] → phosphate [extracellular] + riboflavin [extracellular]
   Genes: YALI0C06930g

2. 3,4-dihydroxy-2-butanone-4-phosphate synthase (38)
   D-ribulose 5-phosphate + 0.0567394 prot_Q6CF99 → H+_p+1 + formate + 2-hydroxy-3-oxobutyl phosphate  (cytoplasm)
   Genes: YALI0B08965g

3. 2,5-diamino-6-ribitylamino-4(3H)-pyrimidinone 5'-phosphate deaminase (14)
   H+_p+1 + H2O + 2,5-diamino-6-(5-phosphono)ribitylamino-4(3H)-pyrimidinone + 4.08126 prot_Q6C1Z1 → 5-amino-6-(5-phosphoribitylamino)uracil + ammonium  (cytoplasm)
   Genes: YALI0F12199g

4. 2,5-diamino-6-ribosylamino-4(3H)-pyrimidinone 5'-phosphate reductase (NADPH) (15)
   H+_p+1 + 2,5-diamino-4-hydroxy-6-(5-phosphoribosylamino)pyrimidine + NADPH + 0.173664 prot_Q6CA24 → 2,5-diamino-6-(5-phosphono)ribitylamino-4(3H)-pyrimidinone + NADP(+)  (cytoplasm)
   Genes: YALI0D06501g

5. FMN adenylyltransferase (440)
   H+_p+1 + ATP + FMN + 1.55773 prot_Q6C7T3 → diphosphate + FAD  (cytoplasm)
   Genes: YALI0D25564g

6. riboflavin synthase (967)
   5-amino-6-(D-ribitylamino)uracil + 2-hydroxy-3-oxobutyl phosphate + 0.198834 prot_Q6CH62 → 2 H2O + phosphate + 6,7-dimethyl-8-(1-D-ribityl)lumazine  (cytoplasm)
   Genes: YALI0A12045g

7. riboflavin synthase (968)
   2 6,7-dimethyl-8-(1-D-ribityl)lumazine + 0.789197 prot_Q6CDE7 → riboflavin + 5-amino-6-(D-ribitylamino)uracil  (cytoplasm)
   Genes: YALI0C01111g

8. riboflavin kinase (965)
   ATP + riboflavin + 0.763249 prot_Q6CG11 → H+_p+1 + ADP + FMN  (cytoplasm)
   Genes: YALI0B01826g

9. GTP cyclohydrolase II (525)
   GTP + 3 H2O + 0.022302 prot_Q6C7A9 → 2 H+_p+1 + diphosphate + formate + 2,5-diamino-4-hydroxy-6-(5-phosphoribosylamino)pyrimidine  (cytoplasm)
   Genes: YALI0E02288g

10. riboflavin kinase (966)
   ATP [mitochondrion] + riboflavin [mitochondrion] + 0.763249 prot_Q6CG11 [cytoplasm] → ADP [mitochondrion] + H+_p+1 [mitochondrion] + FMN [mitochondrion]
   Genes: YALI0B01826g

11. FMN adenylyltransferase (1790)
   H+_p+1 [mitochondrion] + ATP [mitochondrion] + FMN [mitochondrion] + 0.826397 prot_standard [cytoplasm] → diphosphate [mitochondrion] + FAD [mitochondrion]

Genes: YALI0C06930g, YALI0F12199g, YALI0D06501g, YALI0B08965g, YALI0D25564g, YALI0E02288g, YALI0B01826g, YALI0A12045g, YALI0C01111g